One subsystem of Bacillota_E_sp_3 (MetabioinfomicsLab/Sanguineti_2025_code), a genome-scale metabolic model of an organism or community that the file does not name: 10 reactions and 3 genes.

1. D-glucosamine-6-phosphate aminohydrolase (ketol isomerizing), EC 3.5.99.6, 5.3.1.10
   H2O + D-Glucosamine phosphate -> NH3 + D-fructose-6-phosphate  (cytosol)
   Genes: mca_mca_bin_173119_contig_130364_1292_570
   KEGG R00765; MetaNetX MNXR99905

2. N-acetyl-D-glucosamine 2-epimerase, EC 5.1.3.8
   N-Acetyl-D-glucosamine <-> N-Acetyl-D-mannosamine  (cytosol)
   Genes: mca_mca_bin_173119_contig_42142_2_1006
   KEGG R01207; MetaNetX MNXR95247

3. N-acetyl-D-glucosamine 2-epimerase, EC 5.1.3.8
   N-Acetyl-beta-D-glucosamine <-> N-Acetyl-D-mannosamine  (cytosol)
   Genes: mca_mca_bin_173119_contig_42142_2_1006

4. Acetyl-CoA:D-glucosamine-1-phosphate N-acetyltransferase, EC 2.3.1.157
   Acetyl-CoA + D-Glucosamine1-phosphate -> H+ + CoA + N-Acetyl-D-glucosamine1-phosphate  (cytosol)
   Genes: mca_mca_bin_173119_contig_122977_2441_1065

5. UTP:N-acetyl-alpha-D-glucosamine-1-phosphate uridylyltransferase, EC 2.7.7.23
   UTP + N-Acetyl-D-glucosamine1-phosphate <-> PPi + UDP-N-acetylglucosamine  (cytosol)
   Genes: mca_mca_bin_173119_contig_122977_2441_1065

6. UDP-N-acetyl-D-glucosamine 2-epimerase, EC 5.1.3.14
   H2O + UDP-N-acetylglucosamine -> UDP + N-Acetyl-D-mannosamine  (cytosol)
   Genes: mca_mca_bin_173119_contig_42142_2_1006
   KEGG R00414; MetaNetX MNXR105025

7. UDP-N-acetyl-D-glucosamine 2-epimerase, EC 5.1.3.14
   UDP-N-acetylglucosamine <-> UDP-N-acetyl-D-mannosamine  (cytosol)
   Genes: mca_mca_bin_173119_contig_42142_2_1006
   MetaNetX MNXR105024

8. N-acetyl-D-mannosamine N-acetylmannosaminohydrolase, EC 5.1.3.14
   H2O + UDP-N-acetyl-D-mannosamine -> UDP + N-Acetyl-D-mannosamine  (cytosol)
   Genes: mca_mca_bin_173119_contig_42142_2_1006
   MetaNetX MNXR107680

9. N-Acyl-D-glucosamine 2-epimerase, EC 5.1.3.8
   N-Acyl-D-glucosamine <-> N-Acyl-D-mannosamine  (cytosol)
   Genes: mca_mca_bin_173119_contig_42142_2_1006
   KEGG R02652; MetaNetX MNXR107644

10. D-glucosamine-6-phosphate aminohydrolase (ketol isomerizing), EC 3.5.99.6, 5.3.1.10
   H2O + D-Glucosamine phosphate -> NH3 + 6-O-phosphonato-beta-D-fructofuranose  (cytosol)
   Genes: mca_mca_bin_173119_contig_130364_1292_570

Genes: mca_mca_bin_173119_contig_42142_2_1006, mca_mca_bin_173119_contig_122977_2441_1065, mca_mca_bin_173119_contig_130364_1292_570

Subsystem: seed.pwy158